Cardiolipin Biosynthesis CL(i-13:0/i-16:0/a-17:0/i-13:0) (SMP0058248, PW059173)

Organism: Homo sapiens
Category: Disease

Description:
Cardiolipin (CL) is an important component of the inner mitochondrial membrane where it constitutes about 20% of the total lipid composition. It is essential for the optimal function of numerous enzymes that are involved in mitochondrial energy metabolism. (Wikipedia) Cardiolipin biosynthesis occurs mainly in the mitochondria, but there also exists an alternative synthesis route for CDP-diacylglycerol that takes place in the endoplasmic reticulum. This second route may supplement this pathway. All membrane-localized enzymes are coloured dark green in the image. First, dihydroxyacetone phosphate (or glycerone phosphate) from glycolysis is used by the cytosolic enzyme glycerol-3-phosphate dehydrogenase [NAD(+)] to synthesize sn-glycerol 3-phosphate. Second, the mitochondrial outer membrane enzyme glycerol-3-phosphate acyltransferase esterifies an acyl-group to the sn-1 position of sn-glycerol 3-phosphate to form 1-acyl-sn-glycerol 3-phosphate (lysophosphatidic acid or LPA). Third, the enzyme 1-acyl-sn-glycerol-3-phosphate acyltransferase converts LPA into phosphatidic acid (PA or 1,2-diacyl-sn-glycerol 3-phosphate) by esterifying an acyl-group to the sn-2 position of the glycerol backbone. PA is then transferred to the inner mitochondrial membrane to continue cardiolipin synthesis. Fourth, magnesium-dependent phosphatidate cytidylyltransferase catalyzes the conversion of PA into CDP-diacylglycerol. Fifth, CDP-diacylglycerol--glycerol-3-phosphate 3-phosphatidyltransferase synthesizes phosphatidylglycerophosphate (PGP). Sixth, phosphatidylglycerophosphatase and protein-tyrosine phosphatase dephosphorylates PGP to form phosphatidylglycerol (PG). Last, cardiolipin synthase catalyzes the synthesis of cardiolipin by transferring a phosphatidyl group from a second CDP-diacylglycerol to PG. It requires a divalent metal cation cofactor. Newly synthesized cardiolipins undergo remodeling, a process carried out by the enzyme tafazzin. A mutated tafazzin gene disrupts this post-synthetic remodeling and causes Barth syndrome (BTHS), an X-linked human disease (PMID: 16973164). BTHS patients seem to lack acyl specificity and consequently, many potential cardiolipin species can exist (PMID: 16226238).

Steps:
1. NADH + Dihydroxyacetone phosphate + Hydrogen Ion => NAD + Glycerol 3-phosphate; enzyme: Glycerol-3-phosphate dehydrogenase [NAD(+)], cytoplasmic (GPD1)
2. Isotridecanoyl-CoA + Glycerol 3-phosphate => Coenzyme A + LPA(i-13:0/0:0); enzyme: Glycerol-3-phosphate acyltransferase 1, mitochondrial (GPAM)
3. LPA(i-13:0/0:0) + Isohexadecanoyl-CoA => Coenzyme A + PA(i-13:0/i-16:0); enzyme: 1-acyl-sn-glycerol-3-phosphate acyltransferase epsilon (AGPAT5)
4. PA(i-13:0/i-16:0) + Cytidine triphosphate => CDP-DG(i-13:0/i-16:0) + Pyrophosphate; enzyme: Phosphatidate cytidylyltransferase 2 (CDS2); EC 2.7.7.41
5. CDP-DG(i-13:0/i-16:0) + Glycerol 3-phosphate => Cytidine monophosphate + PGP(i-13:0/i-16:0); enzyme: CDP-diacylglycerol--glycerol-3-phosphate 3-phosphatidyltransferase, mitochondrial (PGS1); EC 2.7.8.5
6. Water + PGP(i-13:0/i-16:0) => PG(i-13:0/i-16:0) + Phosphate; enzyme: Phosphatidylglycerophosphatase and protein-tyrosine phosphatase 1 (PTPMT1)
7. PG(i-13:0/i-16:0) + CDP-DG(a-17:0/i-13:0) => Cytidine monophosphate + CL(i-13:0/i-16:0/a-17:0/i-13:0); enzyme: Cardiolipin synthase (CRLS1)

Linked pathways:
Glycolysis via Dihydroxyacetone phosphate

Proteins:
Phosphatidate cytidylyltransferase 2 (CDS2, O95674); Cardiolipin synthase (CRLS1, Q9UJA2); CDP-diacylglycerol--glycerol-3-phosphate 3-phosphatidyltransferase, mitochondrial (PGS1, Q32NB8); Glycerol-3-phosphate acyltransferase 1, mitochondrial (GPAM, Q9HCL2); Glycerol-3-phosphate dehydrogenase [NAD(+)], cytoplasmic (GPD1, P21695); Phosphatidylglycerophosphatase and protein-tyrosine phosphatase 1 (PTPMT1, Q8WUK0); 1-acyl-sn-glycerol-3-phosphate acyltransferase epsilon (AGPAT5, Q9NUQ2)

Metabolites:
CDP-DG(a-17:0/i-13:0); CDP-DG(i-13:0/i-16:0); CL(i-13:0/i-16:0/a-17:0/i-13:0); Coenzyme A; Cytidine monophosphate; Cytidine triphosphate; Dihydroxyacetone phosphate; Glycerol 3-phosphate; Hydrogen Ion; Isohexadecanoyl-CoA; Isotridecanoyl-CoA; LPA(i-13:0/0:0); NAD; NADH; PA(i-13:0/i-16:0); PG(i-13:0/i-16:0); PGP(i-13:0/i-16:0); Phosphate; Pyrophosphate; Water

References:
PMID 16678169, PMID 21173190, PMID 22409430, PMID 18238778, PMID 16460752, PMID 24549054, PMID 7772607, PMID 14702039, PMID 17974005